Homologous recombination - Mesorhizobium sp. Pch-S
KEGG pathway mesp03440
Organism: Mesorhizobium sp. Pch-S (Prokaryotes > Bacteria > Alphaproteobacteria > Mesorhizobium)
The steps and any description are KEGG's general ones. This genome's genes are matched to them by orthology.
Class: Genetic Information Processing > Replication and repair

Genes:
recJ (C1M53_29145): single-stranded-DNA-specific exonuclease RecJ [K07462; EC 3.1.-.-]
C1M53_25225: single-stranded DNA-binding protein [K03111]
C1M53_01895: DNA replication/repair protein RecF [K03629]
C1M53_00490: DNA repair protein RecO [K03584]
C1M53_11145: recombination protein RecR [K06187]
recA (C1M53_31160): recombinase RecA [K03553]
C1M53_16735: DNA polymerase I [K02335; EC 2.7.7.7]
C1M53_13555: Holliday junction branch migration protein RuvA [K03550]
C1M53_13560: Holliday junction branch migration DNA helicase RuvB [K03551; EC 5.6.2.4]
C1M53_13550: crossover junction endodeoxyribonuclease RuvC [K01159; EC 3.1.21.10]
C1M53_00175: ATP-dependent DNA helicase RecG [K03655; EC 5.6.2.4]
C1M53_25940: DNA polymerase III subunit alpha [K02337; EC 2.7.7.7]
C1M53_01890: DNA polymerase III subunit beta [K02338; EC 2.7.7.7]
C1M53_11155: DNA polymerase III subunit gamma/tau [K02343; EC 2.7.7.7]
C1M53_11665: DNA polymerase III subunit delta [K02340; EC 2.7.7.7]
C1M53_27510: DNA polymerase III subunit delta' [K02341; EC 2.7.7.7]
C1M53_11550: DNA polymerase III subunit epsilon [K02342; EC 2.7.7.7]
C1M53_26080: DNA polymerase III subunit chi [K02339; EC 2.7.7.7]
C1M53_12740: primosomal protein N' [K04066; EC 5.6.2.4]
